A KEGG organism pathway
Organism: Schistosoma haematobium (urinary blood fluke) (Eukaryotes > Animals > other Protostomes > Flatworms)
Genes are placed on KEGG's reference pathway by orthology. The organism may not use every step.

Reaction sequence 1:
(1) alpha-D-Glucose => alpha-D-Glucose 6-phosphate. ATP + alpha-D-Glucose <=> ADP + alpha-D-Glucose 6-phosphate (R01786, EC 2.7.1.1). Catalysed by hexokinase: MS3_00007643.
(2) alpha-D-Glucose 6-phosphate => D-Glucose 1-phosphate. D-Glucose 1-phosphate <=> alpha-D-Glucose 6-phosphate (R00959, EC 5.4.2.2). Catalysed by phosphoglucomutase / phosphopentomutase: PGM2 (MS3_00006757).
(3) D-Glucose 1-phosphate => UDP-glucose. UTP + D-Glucose 1-phosphate <=> Diphosphate + UDP-glucose (R00289, EC 2.7.7.9). Catalysed by UTP--glucose-1-phosphate uridylyltransferase: UGP2_1 (MS3_00006082).

Reaction sequence 2:
(1) N-Acetyl-D-glucosamine => N-Acetyl-D-glucosamine 6-phosphate. ATP + N-Acetyl-D-glucosamine <=> ADP + N-Acetyl-D-glucosamine 6-phosphate (R01201, EC 2.7.1.59). Catalysed by N-acetylglucosamine kinase: MS3_00008000.
(2) N-Acetyl-D-glucosamine 6-phosphate <=> N-Acetyl-alpha-D-glucosamine 1-phosphate (R08193, EC 5.4.2.3). Catalysed by phosphoacetylglucosamine mutase: PGM3_1 (MS3_00003728).
(3) N-Acetyl-alpha-D-glucosamine 1-phosphate => UDP-N-acetyl-alpha-D-glucosamine. UTP + N-Acetyl-alpha-D-glucosamine 1-phosphate <=> Diphosphate + UDP-N-acetyl-alpha-D-glucosamine (R00416, EC 2.7.7.23). Catalysed by UDP-N-acetylglucosamine/UDP-N-acetylgalactosamine diphosphorylase: UAP1_1 (MS3_00007618).

Reaction sequence 3:
(1) D-Mannose => D-Mannose 6-phosphate. ATP + D-Mannose <=> ADP + D-Mannose 6-phosphate (R01326, EC 2.7.1.1). Catalysed by hexokinase: MS3_00007643.
(2) D-Mannose 6-phosphate <=> D-Mannose 1-phosphate (R01818, EC 5.4.2.8). Catalysed by phosphomannomutase: PMM2_1 (MS3_00008615).
(3) D-Mannose 1-phosphate => GDP-mannose. GTP + D-Mannose 1-phosphate <=> Diphosphate + GDP-mannose (R00885, EC 2.7.7.13). Catalysed by mannose-1-phosphate guanylyltransferase: MS3_00001931, MS3_00006927, MS3_00010669.

Reaction sequence 4 (genes listed for only part of it):
(1) UDP-glucose => UDP-glucuronate. UDP-glucose + H2O + 2 NAD+ <=> UDP-glucuronate + 2 NADH + 2 H+ (R00286, EC 1.1.1.22). Catalysed by UDPglucose 6-dehydrogenase: MS3_00005618.
(2) UDP-glucuronate => UDP-D-xylose. UDP-glucuronate <=> UDP-D-xylose + CO2 (R01384, EC 4.1.1.35). Catalysed by UDP-glucuronate decarboxylase: UXS1_1 (MS3_00002390).
(3) UDP-D-xylose <=> UDP-L-arabinose. Reaction R01473. No gene is listed for this step.

Further reactions:
* D-Fructose 6-phosphate => D-Glucosamine 6-phosphate. L-Glutamine + D-Fructose 6-phosphate <=> L-Glutamate + D-Glucosamine 6-phosphate (R00768, EC 2.6.1.16). Catalysed by glutamine---fructose-6-phosphate transaminase (isomerizing): GFPT2 (MS3_00011143).
* D-Fructose 6-phosphate <=> D-Mannose 6-phosphate. D-Mannose 6-phosphate <=> D-Fructose 6-phosphate (R00772, EC 5.3.1.8). Catalysed by mannose-6-phosphate isomerase: MS3_00009407.
* N-Acetyl-alpha-D-galactosamine 1-phosphate => UDP-N-acetyl-D-galactosamine. UTP + N-Acetyl-alpha-D-galactosamine 1-phosphate <=> Diphosphate + UDP-N-acetyl-D-galactosamine (R10183, EC 2.7.7.83). Catalysed by UDP-N-acetylglucosamine/UDP-N-acetylgalactosamine diphosphorylase: UAP1_1.
* alpha-D-Galactose 1-phosphate => UDP-alpha-D-galactose. UDP-glucose + alpha-D-Galactose 1-phosphate <=> D-Glucose 1-phosphate + UDP-alpha-D-galactose (R00955, EC 2.7.7.12). Catalysed by UDPglucose--hexose-1-phosphate uridylyltransferase: PDRG1 (MS3_00003410).
* UDP-glucose <=> UDP-alpha-D-galactose (R00291, EC 5.1.3.2). Catalysed by UDP-glucose 4-epimerase: MS3_00005256.
* alpha-D-Glucose 6-phosphate <=> D-Fructose 6-phosphate (R13199, EC 5.3.1.9). Catalysed by glucose-6-phosphate isomerase: MS3_00010312.
* D-Fructose => D-Fructose 6-phosphate. ATP + D-Fructose <=> ADP + D-Fructose 6-phosphate (R00760, EC 2.7.1.1). Catalysed by hexokinase: MS3_00007643.
* D-Glucosamine => D-Glucosamine 6-phosphate. ATP + D-Glucosamine <=> ADP + D-Glucosamine 6-phosphate (R01961, EC 2.7.1.1). Catalysed by hexokinase: MS3_00007643.
* N-Acetyl-D-galactosamine => N-Acetyl-alpha-D-galactosamine 1-phosphate. N-Acetyl-D-galactosamine + ATP <=> N-Acetyl-alpha-D-galactosamine 1-phosphate + ADP (R08967, EC 2.7.1.157). Catalysed by N-acetylgalactosamine kinase: GALK2_1 (MS3_00003309).

The pathway described above: Biosynthesis of nucleotide sugars - Schistosoma haematobium (urinary blood fluke)
KEGG pathway shx01250
Class: Pathway map

Modules complete in this genome:
* UDP-Glc biosynthesis, Glc => UDP-Glc (M00549)
* UDP-GlcNAc biosynthesis, GlcNAc => UDP-GlcNAc (M01003)
* GDP-Man biosynthesis, Man => GDP-Man (M01015)
* GDP-Man biosynthesis, Fru-6P => GDP-Man (M01000)
